sorbitol biosynthesis II in an organism or community that the file does not name
Subsystem of Fischerella-sp-NIES-3754 (paromita98/RECONSTRUCTION-OF-GENOME-SCALE-METABOLIC-MODEL), a genome-scale metabolic model of an organism or community that the file does not name. It holds 6 reactions.

- H2O + Gluconolactone => H+ + GLCN in the cytosol. D-Glucono-1,5-lactone lactonohydrolase (EC 3.1.1.17), no gene assigned.
- ATP + GLCN => H+ + ADP + 6-Phospho-D-gluconate in the cytosol. ATP:D-Gluconate 6-phosphotransferase (EC 2.7.1.12), no gene assigned.
- H2O + L-Arabinono-1,5-lactone => H+ + L-Arabinonate in the cytosol. L-Arabinono-1,5-lactone lactonohydrolase (EC 3.1.1.17), no gene assigned.
- H2O + L-Gulonolactone <=> H+ + Gulonate in the cytosol. L-Gulono-1,4-lactone lactonohydrolase (EC 3.1.1.17), no gene assigned.
- H2O + 2-Oxepanone => H+ + 6-Hydroxyhexanoate in the cytosol. epsilon-Caprolactone lactonohydrolase (EC 3.1.1.17), no gene assigned.
- H2O + Dehydroascorbate => 2,3-Dioxo-L-gulonate in the cytosol. L-Dehydroascorbate lactonohydrolase (EC 3.1.1.17), no gene assigned.